One subsystem of smallmodel (opencobra/cobratoolbox), a genome-scale metabolic model of Homo sapiens: 17 reactions and 7 genes.

1. Methylenetetrahydrofolate Dehydrogenase (NAD), Mitochondrial, EC 1.5.1.15
   NAD+ + 5,10-Methylenetetrahydrofolate ⇌ NADH + 5,10-Methenyltetrahydrofolate  (mitochondrion)
   Genes: MTHFD2

2. Methenyltetrahydrifikate Cyclohydrolase, Mitochondrial, EC 1.5.1.15, 3.5.4.9
   H2O + 5,10-Methenyltetrahydrofolate ⇌ 10-Formyltetrahydrofolate  (mitochondrion)
   Genes: MTHFD1L or MTHFD2

3. Folylpolyglutamate Synthetase (10Fthf), Mitochondrial
   10-Formyltetrahydrofolate + 4 L-Glutamate + ATP → 10-formyltetrahydrofolate-[Glu](5) + 3 H2O + ADP + Phosphate  (mitochondrion)
   Genes: FPGS

4. Folylpolyglutamate Synthetase (10Fthf), Mitochondrial
   10-formyltetrahydrofolate-[Glu](5) + L-Glutamate + ATP → 10-formyltetrahydrofolate-[Glu](6) + ADP + Phosphate  (mitochondrion)
   Genes: FPGS

5. Folylpolyglutamate Synthetase (10Fthf), Mitochondrial
   10-formyltetrahydrofolate-[Glu](6) + L-Glutamate + ATP → 10-formyltetrahydrofolate-[Glu](7) + ADP + Phosphate  (mitochondrion)
   Genes: FPGS

6. Methylenetetrahydrofolate Dehydrogenase (NADP), Mitochondrial, EC 1.5.1.5
   NADP+ + 5,10-Methylenetetrahydrofolate ⇌ NADPH + 5,10-Methenyltetrahydrofolate  (mitochondrion)
   Genes: MTHFD1L or MTHFD2 or MTHFD1

7. S-Aminomethyldihydrolipoylprotein: (6S)-Tetrahydrofolate Aminomethyltransferase (Ammonia-Forming)
   H2O + 5,10-Methenyltetrahydrofolate → 5-Formyltetrahydrofolate  (mitochondrion)
   Genes: AMT

8. 5-Formyltetrahydrofolate Cyclo-Ligase (ADP-Forming)
   ATP + 5-Formyltetrahydrofolate → ADP + Phosphate + 5,10-Methenyltetrahydrofolate  (mitochondrion)
   Genes: MTHFS

9. Dihydrofolate:NADP+ Oxidoreductase, EC 1.5.1.3
   NADPH + Folate → NADP+ + 7,8-Dihydrofolate  (mitochondrion)
   Genes: DHFR

10. Folylpolyglutamate Synthetase (Dhf), Mitochondrial
   4 L-Glutamate + ATP + 7,8-Dihydrofolate → 3 H2O + ADP + Phosphate + Pentaglutamyl folate (DHF)  (mitochondrion)
   Genes: FPGS

11. Folylpolyglutamate Synthetase (Dhf), Mitochondrial
   L-Glutamate + ATP + Pentaglutamyl folate (DHF) → Haxglutamyl folate (DHF) + ADP + Phosphate  (mitochondrion)
   Genes: FPGS

12. Folylpolyglutamate Synthetase (Dhf), Mitochondrial
   L-Glutamate + Haxglutamyl folate (DHF) + ATP → Heptaglutamyl folate (DHF) + ADP + Phosphate  (mitochondrion)
   Genes: FPGS

13. 5, 6, 7, 8-Tetrahydrofolate:NADP+ Oxidoreductase
   NADPH + 7,8-Dihydrofolate → NADP+ + 5,6,7,8-Tetrahydrofolate  (mitochondrion)
   Genes: DHFR

14. Folylpolyglutamate Synthetase, Mitochondrial
   4 L-Glutamate + ATP + 5,6,7,8-Tetrahydrofolate → 3 H2O + Pentaglutamyl folate (THF) + ADP + Phosphate  (mitochondrion)
   Genes: FPGS

15. Folylpolyglutamate Synthetase, Mitochondrial
   L-Glutamate + Pentaglutamyl folate (THF) + ATP → Hexaglutamyl folate (THF) + ADP + Phosphate  (mitochondrion)
   Genes: FPGS

16. Folylpolyglutamate Synthetase, Mitochondrial
   L-Glutamate + Hexaglutamyl folate (THF) + ATP → Heptaglutamyl folate (THF) + ADP + Phosphate  (mitochondrion)
   Genes: FPGS

17. Formate-Tetrahydrofolate Ligase, Mitochondrial
   ATP + Formate + 5,6,7,8-Tetrahydrofolate → 10-Formyltetrahydrofolate + ADP + Phosphate  (mitochondrion)
   Genes: MTHFD1L or MTHFD1

Genes: FPGS, MTHFD1L, MTHFD1, MTHFD2, DHFR, AMT, MTHFS

Subsystem: Folate metabolism